Metabolic pathways - Phyllobacterium sp. 628 (part 7 of 8)
KEGG pathway phyl01100
Organism: Phyllobacterium sp. 628 (Prokaryotes > Bacteria > Alphaproteobacteria > Phyllobacterium)
The steps and any description are KEGG's general ones. This genome's genes are matched to them by orthology.

## Further reactions
D-Glycerate <=> 2-Hydroxy-3-oxopropanoate. D-Glycerate + NADP+ <=> 2-Hydroxy-3-oxopropanoate + NADPH + H+ (R01747, EC 1.1.1.60). Catalysed by 2-hydroxy-3-oxopropionate reductase: HB779_00440, HB779_20570.
N-Acetyl-D-glucosamine <=> N-Acetyl-alpha-D-glucosamine 1-phosphate. N-Acetyl-D-glucosamine + ATP <=> N-Acetyl-alpha-D-glucosamine 1-phosphate + ADP (R08968, EC 2.7.1.162, 2.7.1.-). Catalysed by N-acetylmuramate 1-kinase: tsaE.
Chitobiose <=> N-Acetyl-D-glucosamine. Chitobiose + H2O <=> 2 N-Acetyl-D-glucosamine (R00022, EC 3.2.1.52). Catalysed by beta-N-acetylhexosaminidase: HB779_00625, nagZ (HB779_15690); hexosaminidase: HB779_24480.
Uroporphyrinogen I <=> Coproporphyrinogen I. Uroporphyrinogen I <=> Coproporphyrinogen I + 4 CO2 (R04972, EC 4.1.1.37). Catalysed by uroporphyrinogen decarboxylase: HB779_04310.
Heme <=> Heme O. Heme + H2O + trans,trans-Farnesyl diphosphate <=> Heme O + Diphosphate (R07411, EC 2.5.1.141). Catalysed by heme o synthase: HB779_10060.
Heme O <=> Heme A. Heme O + H2O + 2 Acceptor <=> Heme A + 2 Reduced acceptor (R07412, EC 1.17.99.9). Catalysed by heme a synthase: HB779_12625.
Hydroxyproline <=> L-1-Pyrroline-3-hydroxy-5-carboxylate. Hydroxyproline + NAD+ <=> L-1-Pyrroline-3-hydroxy-5-carboxylate + NADH + H+ (R03291, EC 1.5.1.2). Catalysed by pyrroline-5-carboxylate reductase: HB779_08420.
Hydroxyproline <=> L-1-Pyrroline-3-hydroxy-5-carboxylate. Hydroxyproline + NADP+ <=> L-1-Pyrroline-3-hydroxy-5-carboxylate + NADPH + H+ (R03293, EC 1.5.1.2). Catalysed by pyrroline-5-carboxylate reductase: HB779_08420.
L-Proline <=> D-Proline (R01255, EC 5.1.1.4). Catalysed by proline racemase: HB779_05890.
alpha-D-Ribose 1-phosphate <=> D-Ribose 5-phosphate (R01057, EC 5.4.2.2, 5.4.2.7). Catalysed by phosphoglucomutase: HB779_06585; phosphopentomutase: HB779_07555.
UMP <=> UTP. UTP + H2O <=> UMP + Diphosphate (R00662, EC 3.6.1.9). Catalysed by nucleoside triphosphate diphosphatase: mazG.
UMP <=> Uridine. UMP + H2O <=> Uridine + Orthophosphate (R00963, EC 3.1.3.5). Catalysed by 5'/3'-nucleotidase: surE; 5'-nucleotidase / UDP-sugar diphosphatase: HB779_20260.
UMP <=> Uracil. UMP + Diphosphate <=> Uracil + 5-Phospho-alpha-D-ribose 1-diphosphate (R00966, EC 2.4.2.9). Catalysed by uracil phosphoribosyltransferase: upp (HB779_05805).
Riboflavin <=> FMN. FMN + H2O <=> Riboflavin + Orthophosphate (R00548, EC 3.1.3.2). Catalysed by acid phosphatase (class A): HB779_24280.
Thiamin diphosphate <=> Thiamin triphosphate. Thiamin diphosphate + ADP <=> Thiamin triphosphate + AMP (R11319, EC 2.7.4.3). Catalysed by adenylate kinase: HB779_14605.
1-Phosphatidyl-D-myo-inositol <=> Inositol 1-phosphate. 1-Phosphatidyl-D-myo-inositol + H2O <=> Inositol 1-phosphate + 1,2-Diacyl-sn-glycerol (R03332, EC 3.1.4.3). Catalysed by phospholipase C: HB779_21260.
Inositol 1-phosphate <=> myo-Inositol. Inositol 1-phosphate + H2O <=> myo-Inositol + Orthophosphate (R01185, EC 3.1.3.25). Catalysed by myo-inositol-1(or 4)-monophosphatase: HB779_02470, HB779_08880, HB779_18785.
myo-Inositol <=> 2,4,6/3,5-Pentahydroxycyclohexanone. myo-Inositol + NAD+ <=> 2,4,6/3,5-Pentahydroxycyclohexanone + NADH + H+ (R01183, EC 1.1.1.18). Catalysed by myo-inositol 2-dehydrogenase / D-chiro-inositol 1-dehydrogenase: iolG (HB779_19885).
2,4,6/3,5-Pentahydroxycyclohexanone <=> 3D-3,5/4-Trihydroxycyclohexane-1,2-dione. 2,4,6/3,5-Pentahydroxycyclohexanone <=> 3D-3,5/4-Trihydroxycyclohexane-1,2-dione + H2O (R02782, EC 4.2.1.44). Catalysed by inosose dehydratase: iolE (HB779_19860).
3D-3,5/4-Trihydroxycyclohexane-1,2-dione <=> 5-Deoxy-D-glucuronate. 3D-3,5/4-Trihydroxycyclohexane-1,2-dione + H2O <=> 5-Deoxy-D-glucuronate (R08603, EC 3.7.1.22). Catalysed by 3D-(3,5/4)-trihydroxycyclohexane-1,2-dione acylhydrolase (decyclizing): iolD (HB779_19865).
5-Deoxy-D-glucuronate <=> 2-Deoxy-5-keto-D-gluconic acid (R08503, EC 5.3.1.30). Catalysed by 5-deoxy-glucuronate isomerase: iolB (HB779_19850).
Menaquinone <=> Menaquinol. Menaquinone + H+ + NADH <=> Menaquinol + NAD+ (R02964, EC 1.6.5.2). Catalysed by NAD(P)H dehydrogenase (quinone): HB779_10925; NAD(P)H dehydrogenase (quinone): wrbA (HB779_22410).
4-Hydroxybenzoate <=> 3,4-Dihydroxybenzoate. 4-Hydroxybenzoate + Oxygen + NADPH + H+ <=> 3,4-Dihydroxybenzoate + NADP+ + H2O (R01298, EC 1.14.13.2). Catalysed by p-hydroxybenzoate 3-monooxygenase: pobA (HB779_22195).
2-Polyprenyl-6-methoxy-1,4-benzoquinone <=> 2-Polyprenyl-3-methyl-6-methoxy-1,4-benzoquinone. 2-Polyprenyl-6-methoxy-1,4-benzoquinone + S-Adenosyl-L-methionine <=> 2-Polyprenyl-3-methyl-6-methoxy-1,4-benzoquinone + S-Adenosyl-L-homocysteine (R08774). Catalysed by demethylmenaquinone methyltransferase / 2-methoxy-6-polyprenyl-1,4-benzoquinol methylase: ubiE.
Links Ubiquinol and Ubiquinone. 2 Ubiquinol + Oxygen + 4 H+ <=> 2 Ubiquinone + 2 H2O + 4 H+ (R11325, EC 7.1.1.7). Catalysed by cytochrome bd ubiquinol oxidase subunit I: HB779_22050; cytochrome bd ubiquinol oxidase subunit II: cydB (HB779_22045).
Links Ubiquinol and Ubiquinone. 2 Ubiquinol + Oxygen + 8 H+ <=> 2 Ubiquinone + 2 H2O + 8 H+ (R11335, EC 7.1.1.3). Catalysed by cytochrome o ubiquinol oxidase subunit I: cyoB (HB779_24335).
meso-2,6-Diaminoheptanedioate <=> UDP-N-acetylmuramoyl-L-alanyl-gamma-D-glutamyl-meso-2,6-diaminopimelate. ATP + UDP-N-acetylmuramoyl-L-alanyl-D-glutamate + meso-2,6-Diaminoheptanedioate <=> ADP + Orthophosphate + UDP-N-acetylmuramoyl-L-alanyl-gamma-D-glutamyl-meso-2,6-diaminopimelate (R02788, EC 6.3.2.13). Catalysed by UDP-N-acetylmuramoyl-L-alanyl-D-glutamate--2,6-diaminopimelate ligase: HB779_18480.
UDP-N-acetylmuramoyl-L-alanyl-gamma-D-glutamyl-meso-2,6-diaminopimelate <=> UDP-N-acetylmuramoyl-L-alanyl-D-glutamyl-6-carboxy-L-lysyl-D-alanyl-D-alanine. ATP + UDP-N-acetylmuramoyl-L-alanyl-gamma-D-glutamyl-meso-2,6-diaminopimelate + D-Alanyl-D-alanine <=> ADP + Orthophosphate + UDP-N-acetylmuramoyl-L-alanyl-D-glutamyl-6-carboxy-L-lysyl-D-alanyl-D-alanine (R04617, EC 6.3.2.10). Catalysed by UDP-N-acetylmuramoyl-tripeptide--D-alanyl-D-alanine ligase: HB779_18475.
UDP-N-acetylmuramoyl-L-alanyl-D-glutamyl-6-carboxy-L-lysyl-D-alanyl-D-alanine <=> Undecaprenyl-diphospho-N-acetylmuramoyl-L-alanyl-D-glutamyl-meso-2,6-diaminopimeloyl-D-alanyl-D-alanine. UDP-N-acetylmuramoyl-L-alanyl-D-glutamyl-6-carboxy-L-lysyl-D-alanyl-D-alanine + di-trans,poly-cis-Undecaprenyl phosphate <=> UMP + Undecaprenyl-diphospho-N-acetylmuramoyl-L-alanyl-D-glutamyl-meso-2,6-diaminopimeloyl-D-alanyl-D-alanine (R05630, EC 2.7.8.13). Catalysed by phospho-N-acetylmuramoyl-pentapeptide-transferase: HB779_18470.
Undecaprenyl-diphospho-N-acetylmuramoyl-L-alanyl-D-glutamyl-meso-2,6-diaminopimeloyl-D-alanyl-D-alanine <=> Undecaprenyl-diphospho-N-acetylmuramoyl-(N-acetylglucosamine)-L-alanyl-D-glutamyl-meso-2,6-diaminopimeloyl-D-alanyl-D-alanine. Undecaprenyl-diphospho-N-acetylmuramoyl-L-alanyl-D-glutamyl-meso-2,6-diaminopimeloyl-D-alanyl-D-alanine + UDP-N-acetyl-alpha-D-glucosamine <=> Undecaprenyl-diphospho-N-acetylmuramoyl-(N-acetylglucosamine)-L-alanyl-D-glutamyl-meso-2,6-diaminopimeloyl-D-alanyl-D-alanine + UDP (R05032, EC 2.4.1.227). Catalysed by UDP-N-acetylglucosamine--N-acetylmuramyl-(pentapeptide) pyrophosphoryl-undecaprenol N-acetylglucosamine transferase: murG (HB779_18455).
UDP-glucose <=> D-Glucose 1-phosphate. UDP-glucose + H2O <=> UMP + D-Glucose 1-phosphate (R00287, EC 3.6.1.9). Catalysed by nucleoside triphosphate diphosphatase: mazG.
D-Glucuronolactone <=> D-Glucarate. D-Glucuronolactone + NAD+ + 2 H2O <=> D-Glucarate + NADH + H+ (R02957, EC 1.2.1.3). Catalysed by aldehyde dehydrogenase (NAD+): HB779_08460, HB779_13025, HB779_13180, HB779_22625.
5-Dehydro-4-deoxy-D-glucarate <=> 2,5-Dioxopentanoate. 5-Dehydro-4-deoxy-D-glucarate <=> 2,5-Dioxopentanoate + H2O + CO2 (R02279, EC 4.2.1.41). Catalysed by 5-dehydro-4-deoxyglucarate dehydratase: kdgD (HB779_23410).
Indole-3-acetaldehyde <=> Indole-3-acetate. Indole-3-acetaldehyde + NAD+ + H2O <=> Indole-3-acetate + NADH + H+ (R02678, EC 1.2.1.3). Catalysed by aldehyde dehydrogenase (NAD+): HB779_08460, HB779_13025, HB779_13180, HB779_22625.
(Indol-3-yl)acetamide <=> Indole-3-acetate. (Indol-3-yl)acetamide + H2O <=> Indole-3-acetate + Ammonia (R03096, EC 3.5.1.4). Catalysed by amidase: HB779_20160.
(Indol-3-yl)acetamide <=> 3-Indoleacetonitrile. (Indol-3-yl)acetamide <=> 3-Indoleacetonitrile + H2O (R04020, EC 4.2.1.84). Catalysed by nitrile hydratase subunit alpha: nthA (HB779_18175); nitrile hydratase subunit beta: nthB (HB779_18170).
L-Formylkynurenine <=> Formylanthranilate. L-Formylkynurenine + H2O <=> Formylanthranilate + L-Alanine (R03936, EC 3.7.1.3). Catalysed by kynureninase: kynU.
Anthranilate <=> L-Kynurenine. L-Kynurenine + H2O <=> Anthranilate + L-Alanine (R00987, EC 3.7.1.3). Catalysed by kynureninase: kynU.
3-Hydroxyanthranilate <=> Cinnavalininate. 2 3-Hydroxyanthranilate + 4 Oxygen <=> Cinnavalininate + 2 Superoxide + 2 Hydrogen peroxide + 2 H+ (R02670, EC 1.11.1.6). Catalysed by catalase: HB779_09195, HB779_20980.
Nicotinate D-ribonucleotide <=> Nicotinate. Nicotinate D-ribonucleotide + Diphosphate + ADP + Orthophosphate <=> Nicotinate + 5-Phospho-alpha-D-ribose 1-diphosphate + ATP + H2O + H+ (R01724, EC 6.3.4.21). Catalysed by nicotinate phosphoribosyltransferase: pncB (HB779_05145).
Nicotinate <=> Nicotinamide. Nicotinamide + H2O <=> Nicotinate + Ammonia (R01268, EC 3.5.1.19). Catalysed by nicotinamidase/pyrazinamidase: pncA (HB779_18715).
Nicotinate D-ribonucleotide <=> Deamino-NAD+. Deamino-NAD+ + H2O <=> AMP + Nicotinate D-ribonucleotide (R03004, EC 3.6.1.9). Catalysed by nucleoside triphosphate diphosphatase: mazG.
Nicotinate D-ribonucleotide <=> Nicotinate D-ribonucleoside. Nicotinate D-ribonucleotide + H2O <=> Nicotinate D-ribonucleoside + Orthophosphate (R03346, EC 3.1.3.5). Catalysed by 5'/3'-nucleotidase: surE; 5'-nucleotidase / UDP-sugar diphosphatase: HB779_20260.
Nicotinate D-ribonucleoside <=> Nicotinate. Nicotinate D-ribonucleoside + Orthophosphate <=> Nicotinate + alpha-D-Ribose 1-phosphate + H+ (R02295, EC 2.4.2.1). Catalysed by purine-nucleoside phosphorylase: HB779_05795.
NAD+ <=> NADP+. ATP + NAD+ <=> ADP + NADP+ (R00104, EC 2.7.1.23). Catalysed by NAD+ kinase: HB779_14910.
NAD+ <=> NADP+. NADPH + NAD+ + H+ <=> NADP+ + NADH + H+ (R13176, EC 7.1.1.1). Catalysed by proton-translocating NAD(P)+ transhydrogenase subunit alpha: HB779_20415, HB779_20420; proton-translocating NAD(P)+ transhydrogenase subunit beta: HB779_20410.
dGDP <=> dGTP. dGTP + Pyruvate <=> dGDP + Phosphoenolpyruvate (R01858, EC 2.7.1.40). Catalysed by pyruvate kinase: pyk.
dGDP <=> dGMP. ATP + dGMP <=> ADP + dGDP (R02090, EC 2.7.4.8). Catalysed by guanylate kinase: gmk.
dCDP <=> dCMP. ATP + dCMP <=> ADP + dCDP (R01665, EC 2.7.4.25). Catalysed by CMP/dCMP kinase: HB779_04880.
Links Enzyme N6-(lipoyl)lysine + 4-Methyl-2-oxopentanoate and [Dihydrolipoyllysine-residue (2-methylpropanoyl)transferase] S-(3-methylbutanoyl)dihydrolipoyllysine. 4-Methyl-2-oxopentanoate + Enzyme N6-(lipoyl)lysine <=> [Dihydrolipoyllysine-residue (2-methylpropanoyl)transferase] S-(3-methylbutanoyl)dihydrolipoyllysine + CO2 (R01702, EC 1.2.4.4). Catalysed by 2-oxoisovalerate dehydrogenase E1 component subunit alpha: HB779_15055; 2-oxoisovalerate dehydrogenase E1 component subunit beta: HB779_15050.
L-Alanine <=> Pyruvate. L-Alanine + NAD+ + H2O <=> Pyruvate + Ammonia + NADH + H+ (R00396, EC 1.4.1.1). Catalysed by alanine dehydrogenase: ald (HB779_15995).
L-Alanine <=> D-Alanine (R00401, EC 5.1.1.1). Catalysed by alanine racemase: alr (HB779_11830).
2,3-Dihydroxytoluene <=> 2-Hydroxy-6-keto-2,4-heptadienoate. 2,3-Dihydroxytoluene + Oxygen <=> 2-Hydroxy-6-keto-2,4-heptadienoate (R04089, EC 1.13.11.2). Catalysed by catechol 2,3-dioxygenase: HB779_16655.
Formate <=> CO2. Formate + NAD+ <=> H+ + CO2 + NADH (R00519, EC 1.17.1.9). Catalysed by formate dehydrogenase major subunit: fdhF (HB779_08980); formate dehydrogenase iron-sulfur subunit: HB779_08975; formate dehydrogenase subunit delta: HB779_08990.
Formate <=> Oxalate. Oxalate <=> Formate + CO2 (R00522, EC 4.1.1.2). Catalysed by oxalate decarboxylase: HB779_21965, HB779_23190.
4-Guanidinobutanamide <=> 4-Guanidinobutanoate. 4-Guanidinobutanamide + H2O <=> 4-Guanidinobutanoate + Ammonia (R03180, EC 3.5.1.4). Catalysed by amidase: HB779_20160.
D-Arginine <=> 5-Guanidino-2-oxopentanoate. D-Arginine + 2-Oxo acid <=> 5-Guanidino-2-oxopentanoate + D-Amino acid (R02924, EC 2.6.1.21). Catalysed by D-alanine transaminase: HB779_13945.
L-Arginine <=> 5-Guanidino-2-oxopentanoate. L-Arginine + Pyruvate <=> 5-Guanidino-2-oxopentanoate + L-Alanine (R08197, EC 2.6.1.84). Catalysed by arginine:pyruvate transaminase: HB779_13035.
Indole <=> L-Tryptophan. L-Serine + Indole <=> L-Tryptophan + H2O (R00674, EC 4.2.1.20). Catalysed by tryptophan synthase alpha chain: HB779_04525; tryptophan synthase beta chain: trpB.
3-Dehydroshikimate <=> Shikimate. Shikimate + NAD+ <=> 3-Dehydroshikimate + NADH + H+ (R06847, EC 1.1.1.24). Catalysed by quinate/shikimate dehydrogenase (NAD+): HB779_22995.
Pyridoxal phosphate <=> Pyridoxamine phosphate. Pyridoxamine phosphate + H2O + Oxygen <=> Pyridoxal phosphate + Ammonia + Hydrogen peroxide (R00277, EC 1.4.3.5). Catalysed by pyridoxamine 5'-phosphate oxidase: pdxH.
Pyridoxamine phosphate <=> Pyridoxamine. ATP + Pyridoxamine <=> ADP + Pyridoxamine phosphate (R02493, EC 2.7.1.35). Catalysed by pyridoxine kinase: pdxY.
D-Gluconic acid <=> D-Glucono-1,5-lactone. D-Glucono-1,5-lactone + H2O <=> D-Gluconic acid (R01519, EC 3.1.1.17). Catalysed by gluconolactonase: HB779_00310, HB779_01915.
D-Glucono-1,5-lactone <=> D-Glucose. D-Glucose + Ubiquinone <=> D-Glucono-1,5-lactone + Ubiquinol (R06620, EC 1.1.5.2). Catalysed by quinoprotein glucose dehydrogenase: HB779_18320.
D-Gluconic acid <=> 6-Phospho-D-gluconate. ATP + D-Gluconic acid <=> ADP + 6-Phospho-D-gluconate (R01737, EC 2.7.1.12). Catalysed by gluconokinase: HB779_20565.
2-Dehydro-3-deoxy-D-gluconate <=> (4S)-4,6-Dihydroxy-2,5-dioxohexanoate. 2-Dehydro-3-deoxy-D-gluconate + NAD+ <=> (4S)-4,6-Dihydroxy-2,5-dioxohexanoate + NADH + H+ (R01542, EC 1.1.1.127). Catalysed by 2-dehydro-3-deoxy-D-gluconate 5-dehydrogenase: HB779_20460, kduD (HB779_23955).
O-Phospho-L-serine <=> L-Cysteine. O-Phospho-L-serine + Hydrogen sulfide <=> L-Cysteine + Orthophosphate (R07274, EC 2.5.1.47). Catalysed by cysteine synthase: cysK, HB779_16035.
Thiamine <=> 5-(2-Hydroxyethyl)-4-methylthiazole + 4-Amino-5-hydroxymethyl-2-methylpyrimidine. Thiamine + H2O <=> 4-Amino-5-hydroxymethyl-2-methylpyrimidine + 5-(2-Hydroxyethyl)-4-methylthiazole + H+ (R02133, EC 3.5.99.2). Catalysed by thiaminase (transcriptional activator TenA): HB779_18140, HB779_24520.
4-Amino-5-aminomethyl-2-methylpyrimidine <=> 4-Amino-5-hydroxymethyl-2-methylpyrimidine. 4-Amino-5-aminomethyl-2-methylpyrimidine + H2O <=> 4-Amino-5-hydroxymethyl-2-methylpyrimidine + Ammonia (R09993, EC 3.5.99.2). Catalysed by thiaminase (transcriptional activator TenA): HB779_18140, HB779_24520.
Thymine <=> Thymidine. Thymidine + Orthophosphate <=> Thymine + 2-Deoxy-D-ribose 1-phosphate (R01570, EC 2.4.2.4). Catalysed by thymidine phosphorylase: deoA (HB779_05800).
Thymidine <=> dTMP. ATP + Thymidine <=> ADP + dTMP (R01567, EC 2.7.1.21). Catalysed by thymidine kinase: HB779_19575.
dTTP <=> dTMP. dTTP + H2O <=> dTMP + Diphosphate (R11323, EC 3.6.1.9). Catalysed by nucleoside triphosphate diphosphatase: mazG.
Thymidine <=> dTMP. dTMP + H2O <=> Thymidine + Orthophosphate (R01569, EC 3.1.3.5, 3.1.3.89). Catalysed by 5'/3'-nucleotidase: surE; 5'-nucleotidase: HB779_11665; 5'-nucleotidase / UDP-sugar diphosphatase: HB779_20260.
7,8-Diaminononanoate <=> 8-Amino-7-(carboxyamino)nonanoate. 7,8-Diaminononanoate + CO2 <=> 8-Amino-7-(carboxyamino)nonanoate (R12933, EC 6.3.3.3). Catalysed by dethiobiotin synthetase: bioD.
3-Hydroxypimeloyl-CoA <=> 3-Oxopimeloyl-CoA. 3-Hydroxypimeloyl-CoA + NAD+ <=> 3-Oxopimeloyl-CoA + NADH + H+ (R05305, EC 1.1.1.35). Catalysed by 3-hydroxyacyl-CoA dehydrogenase / enoyl-CoA hydratase / 3-hydroxybutyryl-CoA epimerase: HB779_07995.
Biotin <=> Biotinyl-5'-AMP. ATP + Biotin <=> Diphosphate + Biotinyl-5'-AMP (R01074, EC 6.3.4.15). Catalysed by BirA family transcriptional regulator, biotin operon repressor / biotin---[acetyl-CoA-carboxylase] ligase: HB779_12885.
Biotinyl-5'-AMP <=> Holo-[carboxylase]. Biotinyl-5'-AMP + Apo-[carboxylase] <=> AMP + Holo-[carboxylase] (R05145, EC 6.3.4.15). Catalysed by BirA family transcriptional regulator, biotin operon repressor / biotin---[acetyl-CoA-carboxylase] ligase: HB779_12885.
(S)-Allantoin <=> (R)(-)-Allantoin (R03925, EC 5.1.99.3). Catalysed by allantoin racemase: HB779_24885.
(S)-Ureidoglycolate <=> Urea. (S)-Ureidoglycolate <=> Glyoxylate + Urea (R00776, EC 4.3.2.3). Catalysed by ureidoglycolate lyase: HB779_00505, HB779_10335.
Urea <=> HCO3-. Urea + 2 H2O <=> HCO3- + 2 Ammonia (R13420, EC 3.5.1.5). Catalysed by urease subunit alpha: ureC (HB779_08395); urease subunit beta: HB779_08405; urease subunit gamma: HB779_08410.
HCO3- <=> CO2. HCO3- + H+ <=> CO2 + H2O (R10092, EC 4.2.1.1). Catalysed by carbonic anhydrase: HB779_03570, can (HB779_21755).
Tetrahydrobiopterin <=> 4a-Hydroxytetrahydrobiopterin. L-Phenylalanine + Tetrahydrobiopterin + Oxygen <=> L-Tyrosine + 4a-Hydroxytetrahydrobiopterin (R07211, EC 1.14.16.1). Catalysed by phenylalanine-4-hydroxylase: phhA.
4a-Hydroxytetrahydrobiopterin <=> Dihydrobiopterin. 4a-Hydroxytetrahydrobiopterin <=> Dihydrobiopterin + H2O (R04734, EC 4.2.1.96). Catalysed by 4a-hydroxytetrahydrobiopterin dehydratase: HB779_04100.
Tetrahydrobiopterin <=> 7,8-Dihydrobiopterin. Tetrahydrobiopterin + NADP+ <=> 7,8-Dihydrobiopterin + NADPH + H+ (R11765, EC 1.5.1.3). Catalysed by dihydrofolate reductase: HB779_18230.
Reduced FMN <=> FMN. Reduced FMN + NADP+ <=> FMN + NADPH + H+ (R05706, EC 1.5.1.38). Catalysed by FMN reductase: msuE.
Reduced FMN <=> Dimethylbenzimidazole. Reduced FMN + Oxygen <=> Dimethylbenzimidazole + D-Erythrose 4-phosphate + H2O (R09083, EC 1.13.11.79). Catalysed by 5,6-dimethylbenzimidazole synthase: bluB (HB779_18605).
S-(Hydroxymethyl)glutathione <=> S-Formylglutathione. S-(Hydroxymethyl)glutathione + NAD+ <=> S-Formylglutathione + NADH + H+ (R06983, EC 1.1.1.284). Catalysed by S-(hydroxymethyl)glutathione dehydrogenase / alcohol dehydrogenase: HB779_06640.
S-Formylglutathione <=> Formate. S-Formylglutathione + H2O <=> Formate + Glutathione (R00527, EC 3.1.2.12). Catalysed by S-formylglutathione hydrolase: fghA (HB779_06655).
5,6,7,8-Tetrahydromethanopterin + Formaldehyde <=> 5,10-Methylenetetrahydromethanopterin. 5,6,7,8-Tetrahydromethanopterin + Formaldehyde <=> 5,10-Methylenetetrahydromethanopterin + H2O (R08058, EC 4.2.1.147). Catalysed by 5,6,7,8-tetrahydromethanopterin hydro-lyase: fae (HB779_00970).
N-Methyl-L-glutamate <=> Formaldehyde. N-Methyl-L-glutamate + Acceptor + H2O <=> L-Glutamate + Formaldehyde + Reduced acceptor (R00609, EC 1.5.99.5). Catalysed by methylglutamate dehydrogenase subunit A: HB779_08430; methylglutamate dehydrogenase subunit B: HB779_17960; methylglutamate dehydrogenase subunit C: HB779_17965; methylglutamate dehydrogenase subunit D: HB779_17970.
Molybdoenzyme molybdenum cofactor <=> Guanylyl molybdenum cofactor. Molybdoenzyme molybdenum cofactor + GTP <=> Guanylyl molybdenum cofactor + Diphosphate (R11581, EC 2.7.7.77). Catalysed by molybdenum cofactor guanylyltransferase: mobA (HB779_17115).
Molybdoenzyme molybdenum cofactor <=> Cytidylyl molybdenum cofactor. Molybdoenzyme molybdenum cofactor + CTP <=> Cytidylyl molybdenum cofactor + Diphosphate (R11582, EC 2.7.7.76). Catalysed by molybdenum cofactor cytidylyltransferase: HB779_16600.
5-Oxoproline <=> L-Glutamate. ATP + 5-Oxoproline + 2 H2O <=> ADP + Orthophosphate + L-Glutamate (R00251, EC 3.5.2.9). Catalysed by 5-oxoprolinase (ATP-hydrolysing): HB779_22090.
Propanoate <=> Propanoyl-CoA. ATP + Propanoate + CoA <=> AMP + Diphosphate + Propanoyl-CoA (R00925, EC 6.2.1.17). Catalysed by propionyl-CoA synthetase: HB779_02790.
Propanoate <=> Propanoyl-CoA. Acetyl-CoA + Propanoate <=> Acetate + Propanoyl-CoA (R00928, EC 2.8.3.1). Catalysed by propionate CoA-transferase: HB779_05540.
Propanoate <=> Propanoyl phosphate. ATP + Propanoate <=> ADP + Propanoyl phosphate (R01353, EC 2.7.2.1). Catalysed by acetate kinase: HB779_21440.
D-Tagatose 6-phosphate <=> D-Tagatose 1,6-bisphosphate. D-Tagatose 6-phosphate + ATP <=> D-Tagatose 1,6-bisphosphate + ADP (R03236, EC 2.7.1.11). Catalysed by ATP-dependent phosphofructokinase / diphosphate-dependent phosphofructokinase: HB779_24705.
D-Tagatose 6-phosphate <=> D-Fructose 6-phosphate (R11623, EC 5.1.3.40). Catalysed by D-tagatose 6-phosphate 4-epimerase: HB779_04850.
myo-Inositol 4-phosphate <=> myo-Inositol. myo-Inositol 4-phosphate + H2O <=> myo-Inositol + Orthophosphate (R01186, EC 3.1.3.25). Catalysed by myo-inositol-1(or 4)-monophosphatase: HB779_02470, HB779_08880, HB779_18785.
Agmatine <=> N-Carbamoylputrescine. Agmatine + H2O <=> N-Carbamoylputrescine + Ammonia (R01416, EC 3.5.3.12). Catalysed by agmatine deiminase: HB779_21405.
4-Aminobutyraldehyde <=> 4-Aminobutanoate. 4-Aminobutyraldehyde + NADP+ + H2O <=> 4-Aminobutanoate + NADPH + H+ (R01986, EC 1.2.1.3). Catalysed by aldehyde dehydrogenase (NAD+): HB779_08460, HB779_13025, HB779_13180, HB779_22625.
4-Aminobutyraldehyde <=> 4-Aminobutanoate. 4-Aminobutyraldehyde + NAD+ + H2O <=> 4-Aminobutanoate + NADH + H+ (R02549, EC 1.2.1.3). Catalysed by aldehyde dehydrogenase (NAD+): HB779_08460, HB779_13025, HB779_13180, HB779_22625.
Putrescine <=> N-Acetylputrescine. Acetyl-CoA + Putrescine <=> CoA + N-Acetylputrescine (R01154, EC 2.3.1.57). Catalysed by diamine N-acetyltransferase: HB779_20880.
3,4-Dihydroxymandelaldehyde <=> 3,4-Dihydroxyphenylethyleneglycol. 3,4-Dihydroxyphenylethyleneglycol + NAD+ <=> 3,4-Dihydroxymandelaldehyde + NADH + H+ (R04880, EC 1.1.1.1). Catalysed by alcohol dehydrogenase: HB779_04815, HB779_17645; S-(hydroxymethyl)glutathione dehydrogenase / alcohol dehydrogenase: HB779_06640; alcohol dehydrogenase, propanol-preferring: adhP.
Creatinine <=> Creatine. Creatinine + H2O <=> Creatine (R01884, EC 3.5.2.10). Catalysed by creatinine amidohydrolase: HB779_16465, HB779_20505.
Creatinine <=> N-Methylhydantoin. Creatinine + H2O <=> N-Methylhydantoin + Ammonia (R02922, EC 3.5.4.21). Catalysed by cytosine/creatinine deaminase: HB779_22555.
L-Glutamate 5-semialdehyde <=> L-Glutamate. L-Glutamate 5-semialdehyde + NAD+ + H2O <=> L-Glutamate + NADH + H+ (R00245, EC 1.2.1.88). Catalysed by RHH-type transcriptional regulator, proline utilization regulon repressor / proline dehydrogenase / delta 1-pyrroline-5-carboxylate dehydrogenase: putA.
3'-Phosphoadenylyl sulfate <=> Adenylyl sulfate. 3'-Phosphoadenylyl sulfate + H2O <=> Adenylyl sulfate + Orthophosphate (R00508, EC 3.1.3.7). Catalysed by 3'(2'), 5'-bisphosphate nucleotidase: cysQ (HB779_10500).
Galactitol <=> D-Tagatose. Galactitol + NAD+ <=> D-Tagatose + NADH + H+ (R02928, EC 1.1.1.16). Catalysed by galactitol 2-dehydrogenase / sorbitol dehydrogenase: HB779_06055.
D-Tagatose <=> D-Tagatose 6-phosphate. ATP + D-Tagatose <=> ADP + D-Tagatose 6-phosphate (R02927, EC 2.7.1.101). Catalysed by tagatose kinase: HB779_04855.
Galactitol <=> Galactitol 1-phosphate. Galactitol + Protein N(pi)-phospho-L-histidine <=> Galactitol 1-phosphate + Protein histidine (R05570, EC 2.7.1.200). Catalysed by galactitol PTS system EIIB component: HB779_11605; galactitol PTS system EIIC component: HB779_11595.
D-Galactose <=> D-Galactono-1,4-lactone. D-Galactose + NAD+ <=> D-Galactono-1,4-lactone + NADH + H+ (R01094, EC 1.1.1.48). Catalysed by galactose dehydrogenase: HB779_23860.
D-Galactose <=> D-Galactono-1,4-lactone. D-Galactose + NADP+ <=> D-Galactono-1,4-lactone + NADPH + H+ (R01097, EC 1.1.1.120, 1.1.1.48). Catalysed by galactose dehydrogenase: HB779_23860.
Raffinose <=> Sucrose. Raffinose + H2O <=> D-Galactose + Sucrose (R01103, EC 3.2.1.22). Catalysed by alpha-galactosidase: HB779_20685, HB779_20710.
Melibiose <=> D-Glucose. Melibiose + H2O <=> D-Galactose + D-Glucose (R01101, EC 3.2.1.22). Catalysed by alpha-galactosidase: HB779_20685, HB779_20710.
D-Gal alpha 1->6D-Gal alpha 1->6D-Glucose <=> D-Galactose. D-Gal alpha 1->6D-Gal alpha 1->6D-Glucose + H2O <=> D-Galactose + Melibiose (R05549, EC 3.2.1.22). Catalysed by alpha-galactosidase: HB779_20685, HB779_20710.
Raffinose <=> Stachyose. Stachyose + H2O <=> Raffinose + D-Galactose (R03634, EC 3.2.1.22). Catalysed by alpha-galactosidase: HB779_20685, HB779_20710.
sn-Glycerol 3-phosphate <=> Glycerone phosphate. sn-Glycerol 3-phosphate + NAD+ <=> Glycerone phosphate + NADH + H+ (R00842, EC 1.1.1.94). Catalysed by glycerol-3-phosphate dehydrogenase (NAD(P)+): HB779_03715.
sn-Glycerol 3-phosphate <=> Glycerone phosphate. sn-Glycerol 3-phosphate + NADP+ <=> Glycerone phosphate + NADPH + H+ (R00844, EC 1.1.1.94). Catalysed by glycerol-3-phosphate dehydrogenase (NAD(P)+): HB779_03715.
sn-Glycerol 3-phosphate <=> Glycerol. ATP + Glycerol <=> ADP + sn-Glycerol 3-phosphate (R00847, EC 2.7.1.30). Catalysed by glycerol kinase: glpK (HB779_06255).
sn-Glycerol 3-phosphate <=> Glycerone phosphate. sn-Glycerol 3-phosphate + FAD <=> Glycerone phosphate + FADH2 (R00848, EC 1.1.5.3). Catalysed by glycerol-3-phosphate dehydrogenase: glpD (HB779_05440).
sn-Glycerol 3-phosphate <=> 1-Acyl-sn-glycerol 3-phosphate. Acyl phosphate + sn-Glycerol 3-phosphate <=> 1-Acyl-sn-glycerol 3-phosphate + Orthophosphate (R12241, EC 2.3.1.275). Catalysed by acyl phosphate:glycerol-3-phosphate acyltransferase: plsY (HB779_13005).
1,2-Diacyl-sn-glycerol <=> Phosphatidate. ATP + 1,2-Diacyl-sn-glycerol <=> ADP + Phosphatidate (R02240, EC 2.7.1.107). Catalysed by diacylglycerol kinase (ATP): HB779_17015.
N-Acetyl-D-glucosamine 6-phosphate <=> D-Glucosamine 6-phosphate. N-Acetyl-D-glucosamine 6-phosphate + H2O <=> D-Glucosamine 6-phosphate + Acetate (R02059, EC 3.5.1.25). Catalysed by N-acetylglucosamine-6-phosphate deacetylase: nagA (HB779_18710).
N-Acetyl-D-glucosamine 6-phosphate <=> N-Acetylmuramic acid 6-phosphate. (R)-Lactate + N-Acetyl-D-glucosamine 6-phosphate <=> N-Acetylmuramic acid 6-phosphate + H2O (R08555, EC 4.2.1.126). Catalysed by N-acetylmuramic acid 6-phosphate etherase: HB779_18690.
Lactosylceramide <=> Globotriaosylceramide. H2O + Globotriaosylceramide <=> D-Galactose + Lactosylceramide (R05961, EC 3.2.1.22). Catalysed by alpha-galactosidase: HB779_20685, HB779_20710.
Globotriaosylceramide <=> Globoside. H2O + Globoside <=> N-Acetyl-D-galactosamine + Globotriaosylceramide (R05963, EC 3.2.1.52). Catalysed by hexosaminidase: HB779_24480.
GM3 <=> GM2. GM2 + H2O <=> GM3 + N-Acetyl-D-galactosamine (R06004, EC 3.2.1.52). Catalysed by hexosaminidase: HB779_24480.
5-Dehydro-4-deoxy-D-glucuronate <=> (4S)-4,6-Dihydroxy-2,5-dioxohexanoate (R04383, EC 5.3.1.17). Catalysed by 4-deoxy-L-threo-5-hexosulose-uronate ketol-isomerase: kduI (HB779_23950).
4-Deoxy-L-threo-hex-4-enopyranuronate <=> 5-Dehydro-4-deoxy-D-glucuronate (R13196, EC 4.2.99.25). Catalysed by unsaturated pyranuronate lyase: HB779_20745.
CDP-diacylglycerol <=> Phosphatidylglycerophosphate. CDP-diacylglycerol + sn-Glycerol 3-phosphate <=> CMP + Phosphatidylglycerophosphate (R01801, EC 2.7.8.5). Catalysed by CDP-diacylglycerol---glycerol-3-phosphate 3-phosphatidyltransferase: pgsA (HB779_11995).
CDP-diacylglycerol + Phosphatidylglycerol <=> Cardiolipin. Phosphatidylglycerol + CDP-diacylglycerol <=> Cardiolipin + CMP (R02030, EC 2.7.8.41). Catalysed by cardiolipin synthase (CMP-forming): pgsA, HB779_12075.
D-Glucose 6-phosphate <=> D-Glucose. ATP + D-Glucose <=> ADP + D-Glucose 6-phosphate (R00299, EC 2.7.1.2). Catalysed by glucokinase: HB779_04800.
D-Glucose 6-phosphate <=> D-Fructose 6-phosphate (R00771, EC 5.3.1.9). Catalysed by glucose-6-phosphate isomerase: pgi.
D-Ornithine <=> 5-Amino-2-oxopentanoic acid. D-Ornithine + 2-Oxo acid <=> 5-Amino-2-oxopentanoic acid + D-Amino acid (R02459, EC 2.6.1.21). Catalysed by D-alanine transaminase: HB779_13945.
Lactosylceramide sulfate <=> Gangliotriaosylceramide-II3 sulfate. Gangliotriaosylceramide-II3 sulfate + H2O <=> Lactosylceramide sulfate + N-Acetyl-D-galactosamine (R12963, EC 3.2.1.52). Catalysed by hexosaminidase: HB779_24480.
Glutathione <=> Cys-Gly. Glutathione + H2O <=> Cys-Gly + L-Glutamate (R00494, EC 3.4.19.13). Catalysed by gamma-glutamyltranspeptidase / glutathione hydrolase: ggt (HB779_24130), HB779_24465.
Cys-Gly <=> Glycine + L-Cysteine. Cys-Gly + H2O <=> L-Cysteine + Glycine (R00899, EC 3.4.11.1, 3.4.11.2). Catalysed by leucyl aminopeptidase: HB779_07625, HB779_11930; aminopeptidase N: pepN (HB779_11250).
Glutathione <=> (5-L-Glutamyl)-L-amino acid. Glutathione + L-Amino acid <=> Cys-Gly + (5-L-Glutamyl)-L-amino acid (R01262, EC 2.3.2.2). Catalysed by gamma-glutamyltranspeptidase / glutathione hydrolase: ggt, HB779_24465.
Glutathione <=> R-S-Glutathione. RX + Glutathione <=> Halide + R-S-Glutathione (R03522, EC 2.5.1.18). Catalysed by glutathione S-transferase: HB779_00085, HB779_04830, HB779_08750, HB779_08800, HB779_12015, HB779_12045, HB779_12500, HB779_15445, HB779_17140, HB779_19095, HB779_24580.
R-S-Glutathione <=> R-S-Cysteinylglycine. R-S-Glutathione + H2O <=> R-S-Cysteinylglycine + L-Glutamate (R03916, EC 2.3.2.2). Catalysed by gamma-glutamyltranspeptidase / glutathione hydrolase: ggt, HB779_24465.
R-S-Cysteinylglycine <=> S-Substituted L-cysteine. R-S-Cysteinylglycine + H2O <=> S-Substituted L-cysteine + Glycine (R04951, EC 3.4.11.1, 3.4.11.2). Catalysed by leucyl aminopeptidase: HB779_07625, HB779_11930; aminopeptidase N: pepN.
Glutathione disulfide <=> Glutathione. 2 Glutathione + NADP+ <=> Glutathione disulfide + NADPH + H+ (R00115, EC 1.8.1.7). Catalysed by glutathione reductase (NADPH): gor (HB779_17045).
Glutathione <=> 5-Oxoproline + Cys-Gly. Glutathione <=> Cys-Gly + 5-Oxoproline (R11861, EC 4.3.2.7). Catalysed by glutathione-specific gamma-glutamylcyclotransferase: HB779_01780.
Glutathione disulfide <=> Glutathione. 2 Glutathione + ROOH <=> Glutathione disulfide + H2O + ROH (R12578, EC 1.11.1.27). Catalysed by glutaredoxin/glutathione-dependent peroxiredoxin: HB779_10110.
